Penicillium nalgiovense (RamanLab/Metabolic-Modelling-of-the-ISS-Microbiome): Sulfur metabolism
Organism: Penicillium nalgiovense
4 reactions and 4 genes.
The model file names no subsystems; reactions are grouped by the subsystem or pathway that their identifiers have in BiGG, VMH, KEGG or MetaCyc, so a group may be only a fragment of its pathway.

reaction | equation | compartment | EC | gene rule | PMID
rxn05239_c0: adenosine 3',5'-bisphosphate,sulfite:oxidized-thioredoxin oxidoreductase (3'-phosphoadenosine-5'-phosphosulfate -forming) | 3-phosphoadenylylsulfate + trdrd → Sulfite + trdox + Adenosine 3-5-bisphosphate | cytosol | 1.8.4.8 | PENNAL_c0011G07423 | -
rxn00565_c0: sulfur dioxygenase | H2O + O2 + S ⇌ Sulfite | cytosol | 1.13.11.18 | PENNAL_c0044G04797 | -
rxn34008_c0: hydrogen-sulfide:NADP+ oxidoreductase | Sulfite + 3 NADPH → 3 H2O + H2S + 3 NADP | cytosol | 1.8.1.2 | PENNAL_c0004G07955 | -
rxn00380_c0: ADP:sulfate adenylyltransferase | APS + Phosphate ⇌ ADP + Sulfate | cytosol | 2.7.7.5 | PENNAL_c0010G02628 | -

Genes: PENNAL_c0011G07423, PENNAL_c0044G04797, PENNAL_c0010G02628, PENNAL_c0004G07955